# Cardiolipin Biosynthesis CL(12:0/15:1(11Z)/18:1(9Z)/25:1(11Z)) (PW007016)

Organism: Saccharomyces cerevisiae S288C
Source: YMDB

## Reactions of these enzymes among the pathway's metabolites
1. PA(12:0/15:1(11Z)) + Hydrogen Ion + Cytidine triphosphate => Pyrophosphate + CDP-DG(12:0/15:1(11Z)); enzyme: Phosphatidate cytidylyltransferase (CDS1), Phosphatidate cytidylyltransferase, mitochondrial (TAM41)
2. CDP-DG(12:0/15:1(11Z)) + Glycerol 3-phosphate => PGP(16:0/16:0) + Hydrogen Ion + Cytidine monophosphate; enzyme: CDP-diacylglycerol--glycerol-3-phosphate 3-phosphatidyltransferase (PGS1)
3. PGP(16:0/16:0) + water => phosphate + PG(16:0/16:0); enzyme: Phosphatidylglycerophosphatase GEP4, mitochondrial (GEP4)
4. PG(16:0/16:0) + CDP-DG(18:1(9Z)/25:1(11Z)) => Cytidine monophosphate + Hydrogen Ion + CL(12:0/15:1(11Z)/18:1(9Z)/25:1(11Z)); enzyme: Cardiolipin synthase (CRD1)
5. CL(12:0/15:1(11Z)/18:1(9Z)/25:1(11Z)) => 1-MLCL(0:0/16:0/16:0/16:0); enzyme: Cld1p (N1P9W4)
6. 2-MLCL(16:0/16:0/16:0/0:0) => CL(12:0/15:1(11Z)/18:1(9Z)/25:1(11Z)); enzyme: Taz1p (N1NWI7)

## Proteins
Probable 1-acyl-sn-glycerol-3-phosphate acyltransferase (SLC1, YDL052C, P33333); Glycerol-3-phosphate O-acyltransferase 1 (GPT1, YBL011W, P32784); Glycerol-3-phosphate O-acyltransferase 2 (GPT2, YKR067W, P36148); Lysophospholipid acyltransferase (ALE1, YOR175C, Q08548); CDP-diacylglycerol--glycerol-3-phosphate 3-phosphatidyltransferase (PGS1, YCL004W, P25578); Phosphatidate cytidylyltransferase (CDS1, YBR029C, P38221); Cardiolipin synthase (CRD1, YDL142C, Q07560); Lipase 5 (TGL5, YOR081C, Q12043); Lipase 4 (TGL4, YKR089C, P36165); Phosphatidylglycerophosphatase GEP4, mitochondrial (GEP4, YHR100C, P38812); Taz1p (N1NWI7); Cld1p (N1P9W4); Mitochondrial distribution and morphology protein 35 (MDM35, YKL053C-A, O60200); Mitochondrial distribution and morphology protein 10 (MDM10, YAL010C, P18409); Maintenance of mitochondrial morphology protein 1 (MMM1, YLL006W, P41800); Mitochondrial distribution and morphology protein 34 (MDM34, YGL219C, P53083); Phosphatidate cytidylyltransferase, mitochondrial (TAM41, YGR046W, P53230); Protein UPS1, mitochondrial (UPS1, YLR193C, Q05776); Lysophosphatidic acid:oleoyl-CoA acyltransferase 1 (LOA1, YPR139C, Q06508); Mitochondrial distribution and morphology protein 12 (MDM12, YOL009C, Q92328)

## Metabolites
Coenzyme A; Glycerol 3-phosphate; Pyrophosphate; LPA(16:0/0:0); Cytidine triphosphate; Palmityl-CoA; Dihydroxyacetone phosphate; Cytidine monophosphate; NADPH; NADP; hexadec-2-enoyl-CoA; palmitoyl-CoA; hydron; water; phosphate; PA(16:0/16:1(9Z)); CL(12:0/15:1(11Z)/18:1(9Z)/25:1(11Z)); 1-MLCL(0:0/16:0/16:0/16:0); 2-MLCL(16:0/16:0/16:0/0:0); CDP-DG(12:0/15:1(11Z)); CDP-DG(18:1(9Z)/25:1(11Z)); PA(12:0/15:1(11Z)); PGP(16:0/16:0); PG(16:0/16:0); Glycerone phosphate